# Biosynthesis of secondary metabolites - Escherichia coli O111:H- 11128 (EHEC) (part 2 of 3)
KEGG pathway eoi01110
Organism: Escherichia coli O111:H- 11128 (EHEC) (Prokaryotes > Bacteria > Enterobacteria > Escherichia)
Projected from a reference pathway through KEGG orthologs, so not all of it need apply to this organism.

## Pantothenate biosynthesis, valine/L-aspartate => pantothenate (module M00119, complete in this genome)
5) (R)-Pantoate + beta-Alanine <=> Pantothenate. ATP + (R)-Pantoate + beta-Alanine <=> AMP + Diphosphate + Pantothenate (R02473, EC 6.3.2.1). Catalysed by pantoate--beta-alanine ligase: panC (ECO111_0134).

## Leucine biosynthesis, 2-oxoisovalerate => 2-oxoisocaproate (module M00432, complete in this genome)
1) 3-Methyl-2-oxobutanoic acid + Acetyl-CoA <=> alpha-Isopropylmalate. alpha-Isopropylmalate + CoA <=> Acetyl-CoA + 3-Methyl-2-oxobutanoic acid + H2O (R01213, EC 2.3.3.13). Catalysed by 2-isopropylmalate synthase: leuA (ECO111_0077).
2) alpha-Isopropylmalate <=> (2R,3S)-3-Isopropylmalate. alpha-Isopropylmalate <=> 2-Isopropylmaleate + H2O (R03968, EC 4.2.1.33). Catalysed by 3-isopropylmalate/(R)-2-methylmalate dehydratase large subunit: leuC (ECO111_0075); 3-isopropylmalate/(R)-2-methylmalate dehydratase small subunit: leuD (ECO111_0074). Then: (2R,3S)-3-Isopropylmalate <=> 2-Isopropylmaleate + H2O (R04001, EC 4.2.1.33). Catalysed by 3-isopropylmalate/(R)-2-methylmalate dehydratase large subunit: leuC; 3-isopropylmalate/(R)-2-methylmalate dehydratase small subunit: leuD.
3) (2R,3S)-3-Isopropylmalate => 4-Methyl-2-oxopentanoate. (2R,3S)-3-Isopropylmalate + NAD+ <=> (2S)-2-Isopropyl-3-oxosuccinate + NADH + H+ (R04426, EC 1.1.1.85). Catalysed by 3-isopropylmalate dehydrogenase: leuB (ECO111_0076). Then: 4-Methyl-2-oxopentanoate + CO2 <=> (2S)-2-Isopropyl-3-oxosuccinate (R01652). Non-enzymatic.

## Aerobactin biosynthesis, lysine => aerobactin (module M00918, complete in this genome)
1) L-Lysine <=> N6-Hydroxy-L-lysine. L-Lysine + Oxygen + NADPH + H+ <=> N6-Hydroxy-L-lysine + NADP+ + H2O (R00448, EC 1.14.13.59). Catalysed by lysine N6-hydroxylase: iucD (ECO111_1296).
2) N6-Hydroxy-L-lysine <=> N6-Acetyl-N6-hydroxy-L-lysine. Acetyl-CoA + N6-Hydroxy-L-lysine <=> CoA + N6-Acetyl-N6-hydroxy-L-lysine (R03168, EC 2.3.1.102). Catalysed by acetyl CoA:N6-hydroxylysine acetyl transferase: iucB (ECO111_1294).
3) N6-Acetyl-N6-hydroxy-L-lysine + Citrate <=> N2-Citryl-N6-acetyl-N6-hydroxy-L-lysine. Citrate + N6-Acetyl-N6-hydroxy-L-lysine + ATP <=> N2-Citryl-N6-acetyl-N6-hydroxy-L-lysine + AMP + Diphosphate (R10090, EC 6.3.2.38). Catalysed by N2-citryl-N6-acetyl-N6-hydroxylysine synthase: iucA (ECO111_1293).
4) N2-Citryl-N6-acetyl-N6-hydroxy-L-lysine <=> Aerobactin. N2-Citryl-N6-acetyl-N6-hydroxy-L-lysine + N6-Acetyl-N6-hydroxy-L-lysine + ATP <=> Aerobactin + AMP + Diphosphate (R10091, EC 6.3.2.39). Catalysed by aerobactin synthase: iucC (ECO111_1295).

## Phenylalanine biosynthesis, chorismate => phenylpyruvate => phenylalanine (module M00024, complete in this genome)
1) Chorismate <=> Prephenate (R01715, EC 5.4.99.5). Catalysed by chorismate mutase / prephenate dehydratase: pheA (ECO111_3320); chorismate mutase / prephenate dehydrogenase: tyrA (ECO111_3321).
2) Prephenate <=> Phenylpyruvate. Prephenate <=> Phenylpyruvate + H2O + CO2 (R01373, EC 4.2.1.51). Catalysed by chorismate mutase / prephenate dehydratase: pheA.
3) Phenylpyruvate <=> L-Phenylalanine. L-Phenylalanine + 2-Oxoglutarate <=> Phenylpyruvate + L-Glutamate (R00694, EC 2.6.1.1, 2.6.1.57, 2.6.1.9). Catalysed by aspartate aminotransferase: aspC (ECO111_0996); histidinol-phosphate aminotransferase: hisC; aromatic-amino-acid transaminase: tyrB (ECO111_4928).

## Cysteine biosynthesis, serine => cysteine (module M00021, complete in this genome)
1) L-Serine <=> O-Acetyl-L-serine. L-Serine + Acetyl-CoA <=> O-Acetyl-L-serine + CoA (R00586, EC 2.3.1.30). Catalysed by serine O-acetyltransferase: cysE (ECO111_4432).
2) O-Acetyl-L-serine + Hydrogen sulfide <=> L-Cysteine. O-Acetyl-L-serine + Hydrogen sulfide <=> L-Cysteine + Acetate (R00897, EC 2.5.1.47). Catalysed by cysteine synthase: cysK (ECO111_3144).

## C10-C20 isoprenoid biosynthesis, bacteria (module M00364, complete in this genome)
1) Dimethylallyl diphosphate + Isopentenyl diphosphate <=> Geranyl diphosphate. Dimethylallyl diphosphate + Isopentenyl diphosphate <=> Diphosphate + Geranyl diphosphate (R01658, EC 2.5.1.1). Catalysed by farnesyl diphosphate synthase: ispA (ECO111_0451).
2) Geranyl diphosphate + Isopentenyl diphosphate <=> trans,trans-Farnesyl diphosphate. Geranyl diphosphate + Isopentenyl diphosphate <=> Diphosphate + trans,trans-Farnesyl diphosphate (R02003, EC 2.5.1.10). Catalysed by farnesyl diphosphate synthase: ispA.
3) trans,trans-Farnesyl diphosphate + Isopentenyl diphosphate <=> Geranylgeranyl diphosphate. Reaction R02061. No gene is listed for this step.

## Lysine biosynthesis, DAP aminotransferase pathway, aspartate => lysine (module M00527, partly present)
1) L-Aspartate <=> 4-Phospho-L-aspartate. Reaction R00480 (lysC, thrA, metL), as in step 1 of module M00018.
2) 4-Phospho-L-aspartate <=> L-Aspartate 4-semialdehyde. Reaction R02291 (asd), as in step 2 of module M00018.
3) L-Aspartate 4-semialdehyde <=> (2S,4S)-4-Hydroxy-2,3,4,5-tetrahydrodipicolinate. L-Aspartate 4-semialdehyde + Pyruvate <=> (2S,4S)-4-Hydroxy-2,3,4,5-tetrahydrodipicolinate + H2O (R10147, EC 4.3.3.7). Catalysed by 4-hydroxy-tetrahydrodipicolinate synthase: dapA (ECO111_3201).
4) (2S,4S)-4-Hydroxy-2,3,4,5-tetrahydrodipicolinate <=> 2,3,4,5-Tetrahydrodipicolinate. 2,3,4,5-Tetrahydrodipicolinate + NAD+ + H2O <=> (2S,4S)-4-Hydroxy-2,3,4,5-tetrahydrodipicolinate + NADH + H+ (R04198, EC 1.17.1.8). Catalysed by 4-hydroxy-tetrahydrodipicolinate reductase: dapB (ECO111_0031). Alternatively: 2,3,4,5-Tetrahydrodipicolinate + NADP+ + H2O <=> (2S,4S)-4-Hydroxy-2,3,4,5-tetrahydrodipicolinate + NADPH + H+ (R04199, EC 1.17.1.8). Catalysed by 4-hydroxy-tetrahydrodipicolinate reductase: dapB.
5) 2,3,4,5-Tetrahydrodipicolinate <=> LL-2,6-Diaminoheptanedioate. Reaction R07613. No gene is listed for this step.
6) LL-2,6-Diaminoheptanedioate <=> meso-2,6-Diaminoheptanedioate (R02735, EC 5.1.1.7). Catalysed by diaminopimelate epimerase: dapF (ECO111_4635).
7) meso-2,6-Diaminoheptanedioate <=> L-Lysine. meso-2,6-Diaminoheptanedioate <=> L-Lysine + CO2 (R00451, EC 4.1.1.20). Catalysed by diaminopimelate decarboxylase: lysA (ECO111_3567).

## Ornithine-ammonia cycle (module M00978, partly present)
1) Ammonia <=> L-Glutamine. ATP + L-Glutamate + Ammonia <=> ADP + Orthophosphate + L-Glutamine (R00253, EC 6.3.1.2). Catalysed by glutamine synthetase: glnA (ECO111_4690).
2) L-Glutamine <=> Carbamoyl phosphate. 2 ATP + L-Glutamine + HCO3- + H2O <=> 2 ADP + Orthophosphate + L-Glutamate + Carbamoyl phosphate (R00575, EC 6.3.5.5). Catalysed by carbamoyl-phosphate synthase large subunit: carB (ECO111_0033); carbamoyl-phosphate synthase small subunit: carA (ECO111_0032).
3) Carbamoyl phosphate <=> L-Citrulline. Carbamoyl phosphate + L-Ornithine <=> Orthophosphate + L-Citrulline (R01398, EC 2.1.3.3). Catalysed by ornithine carbamoyltransferase: argI (ECO111_5138).
4) L-Citrulline <=> N-(L-Arginino)succinate. ATP + L-Citrulline + L-Aspartate <=> AMP + Diphosphate + N-(L-Arginino)succinate (R01954, EC 6.3.4.5). Catalysed by argininosuccinate synthase: argG (ECO111_3995).
5) N-(L-Arginino)succinate <=> L-Arginine. N-(L-Arginino)succinate <=> Fumarate + L-Arginine (R01086, EC 4.3.2.1). Catalysed by argininosuccinate lyase: argH (ECO111_4785).
6) L-Arginine <=> CO2 + Ammonia. Reaction R13308. No gene is listed for this step.

## Trehalose biosynthesis, D-glucose-1P => trehalose (module M00565, partly present)
1) D-Glucose 1-phosphate <=> ADP-glucose. ATP + D-Glucose 1-phosphate <=> Diphosphate + ADP-glucose (R00948, EC 2.7.7.27). Catalysed by glucose-1-phosphate adenylyltransferase: glgC (ECO111_4241).
2) ADP-glucose <=> Amylose. ADP-glucose + Amylose <=> ADP + Amylose (R02421, EC 2.4.1.21). Catalysed by starch synthase: glgA (ECO111_4240).
3) Amylose <=> Starch (R02110, EC 2.4.1.18). Catalysed by 1,4-alpha-glucan branching enzyme: glgB (ECO111_4243).
4) Starch <=> Maltodextrin. Reaction R11261. No gene is listed for this step.
5) Maltodextrin <=> 1-alpha-D-[(1->4)-alpha-D-Glucosyl](n-1)-alpha-D-glucopyranoside. Reaction R01824. No gene is listed for this step.
6) 1-alpha-D-[(1->4)-alpha-D-Glucosyl](n-1)-alpha-D-glucopyranoside <=> alpha,alpha-Trehalose. Reaction R11256. No gene is listed for this step.

## dTDP-L-Rha biosynthesis, Glc-1P => dTDP-L-Rha (module M00793, partly present)
1) D-Glucose 1-phosphate <=> dTDP-glucose. dTTP + D-Glucose 1-phosphate <=> Diphosphate + dTDP-glucose (R02328, EC 2.7.7.24). Catalysed by glucose-1-phosphate thymidylyltransferase: rffH (ECO111_4615).
2) dTDP-glucose <=> dTDP-4-oxo-6-deoxy-D-glucose. dTDP-glucose <=> dTDP-4-oxo-6-deoxy-D-glucose + H2O (R06513, EC 4.2.1.46). Catalysed by dTDP-glucose 4,6-dehydratase: rffG (ECO111_4614).
3) dTDP-4-oxo-6-deoxy-D-glucose <=> dTDP-4-dehydro-beta-L-rhamnose. Reaction R06514. No gene is listed for this step.
4) dTDP-4-dehydro-beta-L-rhamnose <=> dTDP-L-rhamnose. Reaction R02777. No gene is listed for this step.

## Further reactions
3-Oxo-OPC8-CoA <=> OPC6-CoA. OPC6-CoA + Acetyl-CoA <=> CoA + 3-Oxo-OPC8-CoA (R07891, EC 2.3.1.16). Catalysed by acetyl-CoA acyltransferase: yfcY (ECO111_3089), fadA (ECO111_4671).
3-Oxo-OPC6-CoA <=> OPC4-CoA. OPC4-CoA + Acetyl-CoA <=> CoA + 3-Oxo-OPC6-CoA (R07895, EC 2.3.1.16). Catalysed by acetyl-CoA acyltransferase: yfcY, fadA.
3-Oxo-OPC4-CoA <=> (+)-7-Isojasmonic acid CoA. (+)-7-Isojasmonic acid CoA + Acetyl-CoA <=> CoA + 3-Oxo-OPC4-CoA (R07899, EC 2.3.1.16). Catalysed by acetyl-CoA acyltransferase: yfcY, fadA.
Acetyl-CoA <=> Acetoacetyl-CoA. 2 Acetyl-CoA <=> CoA + Acetoacetyl-CoA (R00238, EC 2.3.1.16, 2.3.1.9). Catalysed by acetyl-CoA C-acetyltransferase: yqeF (ECO111_3573); acetyl-CoA acyltransferase: yfcY, fadA.
trans-Anhydromevalonate 5-phosphate <=> Isopentenyl phosphate. trans-Anhydromevalonate 5-phosphate <=> Isopentenyl phosphate + CO2 (R12895, EC 4.1.1.126). Catalysed by flavin prenyltransferase: ubiX, ECO111_3463.
2-Phosphoglycolate <=> Glycolate. 2-Phosphoglycolate + H2O <=> Glycolate + Orthophosphate (R01334, EC 3.1.3.18). Catalysed by phosphoglycolate phosphatase: gph (ECO111_4194).
Glycolate + Oxygen <=> Glyoxylate + Hydrogen peroxide (R00475, EC 1.1.3.15). Catalysed by glycolate dehydrogenase FAD-linked subunit: glcD (ECO111_3801); glycolate dehydrogenase FAD-binding subunit: glcE (ECO111_3800); glycolate dehydrogenase iron-sulfur subunit: glcF (ECO111_3799).
Hydrogen peroxide <=> Oxygen. 2 Hydrogen peroxide <=> Oxygen + 2 H2O (R00009, EC 1.11.1.6). Catalysed by catalase: katE (ECO111_2243).
Glycine <=> L-Serine. 5,10-Methylenetetrahydrofolate + Glycine + H2O <=> Tetrahydrofolate + L-Serine (R00945, EC 2.1.2.1). Catalysed by glycine hydroxymethyltransferase: glyA (ECO111_3277).
Hydroxypyruvate <=> D-Glycerate. D-Glycerate + NAD+ <=> Hydroxypyruvate + NADH + H+ (R01388, EC 1.1.1.81). Catalysed by glyoxylate/hydroxypyruvate/2-ketogluconate reductase: tiaE (ECO111_4373); glyoxylate/hydroxypyruvate reductase: ycdW (ECO111_1310).
Hydroxypyruvate <=> D-Glycerate. D-Glycerate + NADP+ <=> Hydroxypyruvate + NADPH + H+ (R01392, EC 1.1.1.79, 1.1.1.81). Catalysed by glyoxylate/hydroxypyruvate/2-ketogluconate reductase: tiaE; glyoxylate/hydroxypyruvate reductase: ycdW.
Glycine <=> Ammonia. Glycine + Tetrahydrofolate + NAD+ <=> 5,10-Methylenetetrahydrofolate + Ammonia + CO2 + NADH + H+ (R01221, EC 1.4.1.27). Catalysed by glycine cleavage system P protein (glycine dehydrogenase): gcvP (ECO111_3641); dihydrolipoyl dehydrogenase: lpd (ECO111_0117); glycine cleavage system T protein (aminomethyltransferase): gcvT (ECO111_3643); glycine cleavage system H protein: gcvH (ECO111_3642).
3,4-Dihydroxy-L-phenylalanine <=> 4,5-seco-Dopa. 3,4-Dihydroxy-L-phenylalanine + Oxygen <=> 4,5-seco-Dopa (R08836, EC 1.13.11.-). Catalysed by 4,5-DOPA dioxygenase extradiol: zupT (ECO111_3862).
D-Fructose 6-phosphate <=> D-Mannose 6-phosphate. D-Mannose 6-phosphate <=> D-Fructose 6-phosphate (R00772, EC 5.3.1.8). Catalysed by mannose-6-phosphate isomerase: manA (ECO111_2082).
D-Mannose 6-phosphate <=> D-Mannose 1-phosphate (R01818, EC 5.4.2.8). Catalysed by phosphomannomutase: manB (ECO111_2762).
D-Mannose 1-phosphate <=> GDP-mannose. GTP + D-Mannose 1-phosphate <=> Diphosphate + GDP-mannose (R00885, EC 2.7.7.13). Catalysed by mannose-1-phosphate guanylyltransferase: cpsB (ECO111_2763).
Anthraniloyl-CoA <=> 2-Methylquinolin-4-ol. Anthraniloyl-CoA + 2 Malonyl-CoA <=> 2-Methylquinolin-4-ol + 3 CO2 + 3 CoA (R12049, EC 2.3.1.-). Catalysed by acyl carrier protein: acpP (ECO111_1371), ECO111_3806.
Indoleglycerol phosphate <=> Indole. Indoleglycerol phosphate <=> Indole + D-Glyceraldehyde 3-phosphate (R02340, EC 4.2.1.20). Catalysed by tryptophan synthase alpha chain: trpA; tryptophan synthase beta chain: trpB.
L-Methionine <=> S-Adenosyl-L-methionine. Orthophosphate + Diphosphate + S-Adenosyl-L-methionine <=> ATP + L-Methionine + H2O (R00177, EC 2.5.1.6). Catalysed by S-adenosylmethionine synthetase: metK (ECO111_3690).
Prephenate <=> L-Arogenate. Oxaloacetate + L-Arogenate <=> L-Aspartate + Prephenate (R01731, EC 2.6.1.57). Catalysed by aromatic-amino-acid transaminase: tyrB.
L-Arogenate <=> L-Phenylalanine. L-Arogenate <=> L-Phenylalanine + H2O + CO2 (R00691, EC 4.2.1.51). Catalysed by chorismate mutase / prephenate dehydratase: pheA.
L-Lysine <=> Cadaverine. L-Lysine <=> Cadaverine + CO2 (R00462, EC 4.1.1.18). Catalysed by lysine decarboxylase: ldcC (ECO111_0187).
L-Glutamate + L-Cysteine => gamma-L-Glutamyl-L-cysteine. ATP + L-Glutamate + L-Cysteine <=> ADP + Orthophosphate + gamma-L-Glutamyl-L-cysteine (R00894, EC 6.3.2.2). Catalysed by glutamate---cysteine ligase: gshA (ECO111_3411).
trans,trans-Farnesyl diphosphate <=> di-trans,poly-cis-Undecaprenyl diphosphate. trans,trans-Farnesyl diphosphate + 8 Isopentenyl diphosphate <=> di-trans,poly-cis-Undecaprenyl diphosphate + 8 Diphosphate (R06447, EC 2.5.1.31). Catalysed by undecaprenyl diphosphate synthase: ispU (ECO111_0175).
trans,trans-Farnesyl diphosphate <=> all-trans-Octaprenyl diphosphate. trans,trans-Farnesyl diphosphate + 5 Isopentenyl diphosphate <=> all-trans-Octaprenyl diphosphate + 5 Diphosphate (R09248, EC 2.5.1.90). Catalysed by octaprenyl-diphosphate synthase: ispB (ECO111_4012).
Acyl-carrier protein + Malonyl-CoA <=> Malonyl-[acyl-carrier protein]. Malonyl-CoA + Acyl-carrier protein <=> CoA + Malonyl-[acyl-carrier protein] (R01626, EC 2.3.1.39). Catalysed by [acyl-carrier-protein] S-malonyltransferase: fabD (ECO111_1369).
Acetyl-CoA <=> Malonyl-CoA. ATP + Acetyl-CoA + HCO3- <=> ADP + Orthophosphate + Malonyl-CoA (R00742, EC 6.4.1.2). Catalysed by acetyl-CoA carboxylase, biotin carboxylase subunit: accC (ECO111_4075); acetyl-CoA carboxylase carboxyl transferase subunit alpha: accA (ECO111_0186); acetyl-CoA carboxylase carboxyl transferase subunit beta: accD (ECO111_3064); acetyl-CoA carboxylase biotin carboxyl carrier protein: accB (ECO111_4074).
Acetate <=> Acetyl-CoA. ATP + Acetate + CoA <=> AMP + Diphosphate + Acetyl-CoA (R00235, EC 6.2.1.1). Catalysed by acetyl-CoA synthetase: acs (ECO111_4945).
Propanoyl-CoA + Acetyl-CoA <=> 2-Methylacetoacetyl-CoA. Propanoyl-CoA + Acetyl-CoA <=> CoA + 2-Methylacetoacetyl-CoA (R00927, EC 2.3.1.16). Catalysed by acetyl-CoA acyltransferase: yfcY, fadA.
cis-beta-D-Glucosyl-2-hydroxycinnamate <=> cis-2-Hydroxycinnamate. cis-beta-D-Glucosyl-2-hydroxycinnamate + H2O <=> cis-2-Hydroxycinnamate + D-Glucose (R04998, EC 3.2.1.21). Catalysed by beta-glucosidase: bglX (ECO111_2850).
Acetaldehyde <=> Acetate. Acetaldehyde + NADP+ + H2O <=> Acetate + NADPH + H+ (R00711, EC 1.2.1.-). Catalysed by aldehyde dehydrogenase: aldB (ECO111_4408).
Malonyl-CoA <=> Dodecanoyl-[acyl-carrier protein]. Malonyl-CoA + Acetyl-CoA <=> Dodecanoyl-[acyl-carrier protein] (R11671). Catalysed by 3-oxoacyl-[acyl-carrier protein] reductase: fabG (ECO111_1370); enoyl-[acyl-carrier protein] reductase I: fabI (ECO111_1671); [acyl-carrier-protein] S-malonyltransferase: fabD.
L-Aspartate <=> Oxaloacetate. L-Aspartate + 2-Oxoglutarate <=> Oxaloacetate + L-Glutamate (R00355, EC 2.6.1.1). Catalysed by aspartate aminotransferase: aspC.
Oxaloacetate <=> Phosphoenolpyruvate. ATP + Oxaloacetate <=> ADP + Phosphoenolpyruvate + CO2 (R00341, EC 4.1.1.49). Catalysed by phosphoenolpyruvate carboxykinase (ATP): pck (ECO111_4212).
Phosphoenolpyruvate + Glycerone <=> Pyruvate + Glycerone phosphate (R01012, EC 2.7.1.121). Catalysed by phosphoenolpyruvate---glycerone phosphotransferase subunit DhaK: dhaK (ECO111_1529).
Pyruvate <=> Phosphoenolpyruvate. ATP + Pyruvate + H2O <=> AMP + Phosphoenolpyruvate + Orthophosphate (R00199, EC 2.7.9.2). Catalysed by pyruvate, water dikinase: pps (ECO111_2172).
Pyruvate <=> Phosphoenolpyruvate. ATP + Pyruvate <=> ADP + Phosphoenolpyruvate (R00200, EC 2.7.1.40). Catalysed by pyruvate kinase: pykF (ECO111_2145), pykA (ECO111_2362).
Pyruvate <=> Acetyl-CoA. Pyruvate + CoA + NAD+ <=> Acetyl-CoA + CO2 + NADH + H+ (R00209, EC 1.2.1.104). Catalysed by pyruvate dehydrogenase E1 component: aceE (ECO111_0115); dihydrolipoyl dehydrogenase: lpd; pyruvate dehydrogenase E2 component (dihydrolipoyllysine-residue acetyltransferase): aceF (ECO111_0116).
Pyruvate <=> Acetyl-CoA. 2 Reduced ferredoxin + Acetyl-CoA + CO2 + 2 H+ <=> 2 Oxidized ferredoxin + Pyruvate + CoA (R01196, EC 1.2.7.1). Catalysed by pyruvate-ferredoxin/flavodoxin oxidoreductase: ydbK (ECO111_1770).
4-Coumarate <=> 4-Hydroxystyrene. 4-Coumarate <=> 4-Hydroxystyrene + CO2 (R02952, EC 4.1.1.102). Catalysed by flavin prenyltransferase: ubiX, ECO111_3463.
Sinapyl alcohol <=> Syringyl lignin (R03919, EC 1.11.1.21). Catalysed by catalase-peroxidase: katG (ECO111_4768), ECO111_p3-26.
Dopamine <=> 3,4-Dihydroxyphenylacetaldehyde. Dopamine + H2O + Oxygen <=> 3,4-Dihydroxyphenylacetaldehyde + Ammonia + Hydrogen peroxide (R04300, EC 1.4.3.21). Catalysed by primary-amine oxidase: tynA (ECO111_1780).
L-Tyrosine <=> 3-(4-Hydroxyphenyl)pyruvate. L-Tyrosine + 2-Oxoglutarate <=> 3-(4-Hydroxyphenyl)pyruvate + L-Glutamate (R00734, EC 2.6.1.1, 2.6.1.57, 2.6.1.9). Catalysed by aspartate aminotransferase: aspC; histidinol-phosphate aminotransferase: hisC; aromatic-amino-acid transaminase: tyrB.
Coniferyl alcohol <=> Guaiacyl lignin (R02596, EC 1.11.1.21). Catalysed by catalase-peroxidase: katG, ECO111_p3-26.
4-Coumaryl alcohol <=> p-Hydroxyphenyl lignin (R04007, EC 1.11.1.21). Catalysed by catalase-peroxidase: katG, ECO111_p3-26.
Dimethylallyl diphosphate <=> tRNA containing 6-isopentenyladenosine. Dimethylallyl diphosphate + tRNA adenine <=> Diphosphate + tRNA containing 6-isopentenyladenosine (R01122, EC 2.5.1.75). Catalysed by tRNA dimethylallyltransferase: miaA (ECO111_5043).
Dimethylallyl diphosphate <=> 1-Hydroxy-2-methyl-2-butenyl 4-diphosphate. Dimethylallyl diphosphate + 2 Oxidized ferredoxin + H2O <=> 1-Hydroxy-2-methyl-2-butenyl 4-diphosphate + 2 Reduced ferredoxin + 2 H+ (R08210, EC 1.17.7.4). Catalysed by 4-hydroxy-3-methylbut-2-en-1-yl diphosphate reductase: ispH.
Menaquinone <=> Menaquinol. Menaquinone + H+ + NADH <=> Menaquinol + NAD+ (R02964, EC 1.6.5.2). Catalysed by NAD(P)H dehydrogenase (quinone): ytfG (ECO111_5098).
Isochorismate <=> (2S,3S)-2,3-Dihydro-2,3-dihydroxybenzoate. Isochorismate + H2O <=> (2S,3S)-2,3-Dihydro-2,3-dihydroxybenzoate + Pyruvate (R03037, EC 3.3.2.1). Catalysed by bifunctional isochorismate lyase / aryl carrier protein: entB (ECO111_0625).
(2S,3S)-2,3-Dihydro-2,3-dihydroxybenzoate <=> 2,3-Dihydroxybenzoate. (2S,3S)-2,3-Dihydro-2,3-dihydroxybenzoate + NAD+ <=> 2,3-Dihydroxybenzoate + NADH + H+ (R01505, EC 1.3.1.28). Catalysed by 2,3-dihydro-2,3-dihydroxybenzoate dehydrogenase: entA (ECO111_0626).
2,3-Dihydroxybenzoate <=> Enterochelin. 6 ATP + 3 2,3-Dihydroxybenzoate + 3 L-Serine <=> Enterochelin + 6 AMP + 6 Diphosphate (R07644, EC 6.3.2.14). Catalysed by bifunctional isochorismate lyase / aryl carrier protein: entB; enterobactin synthetase component D / holo-[acyl-carrier protein] synthase: entD (ECO111_0612); 2,3-dihydroxybenzoate---[aryl-carrier protein] ligase: entE (ECO111_0624); L-serine---[L-seryl-carrier protein] ligase: entF (ECO111_0616).
Phylloquinol <=> Phylloquinone. Phylloquinone + NADH + H+ <=> Phylloquinol + NAD+ (R03816, EC 1.6.5.2). Catalysed by NAD(P)H dehydrogenase (quinone): ytfG.
L-Valine <=> 3-Methyl-2-oxobutanoic acid. L-Valine + Pyruvate <=> 3-Methyl-2-oxobutanoic acid + L-Alanine (R01215, EC 2.6.1.66). Catalysed by valine--pyruvate aminotransferase: avtA (ECO111_4392); alanine-synthesizing transaminase: yfbQ (ECO111_3038).
2-Oxoglutarate <=> Succinyl-CoA. 2-Oxoglutarate + CoA + NAD+ <=> Succinyl-CoA + CO2 + NADH + H+ (R08549, EC 1.2.1.105). Catalysed by 2-oxoglutarate dehydrogenase E1 component: sucA (ECO111_0742); dihydrolipoyl dehydrogenase: lpd; 2-oxoglutarate dehydrogenase E2 component (dihydrolipoamide succinyltransferase): sucB (ECO111_0743).
L-Glutamate <=> 2-Oxoglutarate. 2 L-Glutamate + NADP+ <=> L-Glutamine + 2-Oxoglutarate + NADPH + H+ (R00114, EC 1.4.1.13). Catalysed by glutamate synthase (NADPH) large chain: gltB (ECO111_4037); glutamate synthase (NADPH) small chain: gltD (ECO111_4038).
L-Glutamate <=> L-Glutamyl 5-phosphate. ATP + L-Glutamate <=> ADP + L-Glutamyl 5-phosphate (R00239, EC 2.7.2.11). Catalysed by glutamate 5-kinase: proB (ECO111_0304).
L-Glutamate <=> N-Acetyl-L-glutamate. Acetyl-CoA + L-Glutamate <=> CoA + N-Acetyl-L-glutamate (R00259, EC 2.3.1.1). Catalysed by amino-acid N-acetyltransferase: argA (ECO111_3546).
N-Acetyl-L-glutamate <=> N-Acetyl-L-glutamate 5-phosphate. ATP + N-Acetyl-L-glutamate <=> ADP + N-Acetyl-L-glutamate 5-phosphate (R02649, EC 2.7.2.8). Catalysed by acetylglutamate kinase: argB (ECO111_4784).
Uroporphyrinogen I <=> Coproporphyrinogen I. Uroporphyrinogen I <=> Coproporphyrinogen I + 4 CO2 (R04972, EC 4.1.1.37). Catalysed by uroporphyrinogen decarboxylase: hemE.
Heme <=> Heme O. Heme + H2O + trans,trans-Farnesyl diphosphate <=> Heme O + Diphosphate (R07411, EC 2.5.1.141). Catalysed by heme o synthase: cyoE (ECO111_0461).
3-Phospho-D-glycerate <=> 3-Phospho-D-glyceroyl phosphate. ATP + 3-Phospho-D-glycerate <=> ADP + 3-Phospho-D-glyceroyl phosphate (R01512, EC 2.7.2.3). Catalysed by phosphoglycerate kinase: pgk (ECO111_3662).
3-Phospho-D-glycerate <=> 3-Phosphonooxypyruvate. 3-Phospho-D-glycerate + NAD+ <=> 3-Phosphonooxypyruvate + NADH + H+ (R01513, EC 1.1.1.95). Catalysed by D-3-phosphoglycerate dehydrogenase / 2-oxoglutarate reductase: ECO111_3539, serA (ECO111_3650).
L-Serine <=> Pyruvate. L-Serine <=> Pyruvate + Ammonia (R00220, EC 4.3.1.17, 4.3.1.19). Catalysed by L-serine dehydratase: sdaA (ECO111_2320), sdaB (ECO111_3522), tdcG (ECO111_3936); threonine dehydratase: tdcB (ECO111_3941), ilvA (ECO111_4598).
L-Serine <=> O-Phospho-L-serine. O-Phospho-L-serine + H2O <=> L-Serine + Orthophosphate (R00582, EC 3.1.3.3). Catalysed by phosphoserine phosphatase: serB (ECO111_5249).
O-Phospho-L-serine <=> 3-Phosphonooxypyruvate. O-Phospho-L-serine + 2-Oxoglutarate <=> 3-Phosphonooxypyruvate + L-Glutamate (R04173, EC 2.6.1.52). Catalysed by phosphoserine aminotransferase: serC (ECO111_0975).
L-Cystathionine <=> L-Homocysteine. L-Cystathionine + H2O <=> L-Homocysteine + Ammonia + Pyruvate (R01286, EC 4.4.1.13). Catalysed by cysteine-S-conjugate beta-lyase: metC (ECO111_3835); cysteine-S-conjugate beta-lyase: malY (ECO111_2091), ECO111_3541.
L-Homocysteine <=> L-Methionine. 5-Methyltetrahydrofolate + L-Homocysteine <=> Tetrahydrofolate + L-Methionine (R00946, EC 2.1.1.13). Catalysed by 5-methyltetrahydrofolate--homocysteine methyltransferase: metH (ECO111_4831).
2-(2'-Methylthio)ethylmalic acid <=> 3-(2'-Methylthio)ethylmalic acid (R08620, EC 4.2.1.170). Catalysed by 3-isopropylmalate/(R)-2-methylmalate dehydratase large subunit: leuC.
2-Oxo-5-methylthiopentanoic acid <=> Homomethionine. 2-Oxo-5-methylthiopentanoic acid + L-Amino acid <=> Homomethionine + 2-Oxo acid (R08622, EC 2.6.1.-). Catalysed by branched-chain amino acid aminotransferase: ilvE.
L-Homocysteine <=> L-Methionine. 5-Methyltetrahydropteroyltri-L-glutamate + L-Homocysteine <=> Tetrahydropteroyltri-L-glutamate + L-Methionine (R04405, EC 2.1.1.14). Catalysed by 5-methyltetrahydropteroyltriglutamate--homocysteine methyltransferase: metE (ECO111_4657).
D-Glycerate <=> 2-Phospho-D-glycerate. D-Glycerate + ATP <=> 2-Phospho-D-glycerate + ADP (R08572, EC 2.7.1.165). Catalysed by glycerate 2-kinase: glxK (ECO111_0546), garK (ECO111_3946).
2-Phospho-D-glycerate <=> Phosphoenolpyruvate. 2-Phospho-D-glycerate <=> Phosphoenolpyruvate + H2O (R00658, EC 4.2.1.11). Catalysed by enolase 1/2/3: eno (ECO111_3503).
2-Phospho-D-glycerate <=> 3-Phospho-D-glycerate (R01518, EC 5.4.2.11, 5.4.2.12). Catalysed by 2,3-bisphosphoglycerate-dependent phosphoglycerate mutase: gpmA (ECO111_0765); 2,3-bisphosphoglycerate-independent phosphoglycerate mutase: gpmI (ECO111_4437); 2,3-bisphosphoglycerate-dependent phosphoglycerate mutase: ytjC (ECO111_5256).
Ammonia <=> Carbamoyl phosphate. ATP + Ammonia + HCO3- <=> ADP + Carbamoyl phosphate + H2O (R00150, EC 2.7.2.2). Catalysed by carbamate kinase: yahI (ECO111_0357), ybcF (ECO111_0553), yqeA (ECO111_3612).
Ammonia <=> L-Glutamine. L-Glutamine + H2O <=> L-Glutamate + Ammonia (R00256, EC 3.5.1.2, 6.3.5.5). Catalysed by glutaminase: ybaS (ECO111_0520), yneH (ECO111_1920); carbamoyl-phosphate synthase large subunit: carB; carbamoyl-phosphate synthase small subunit: carA.
L-Proline <=> (S)-1-Pyrroline-5-carboxylate. L-Proline + NAD+ <=> (S)-1-Pyrroline-5-carboxylate + NADH + H+ (R01248, EC 1.5.1.2). Catalysed by pyrroline-5-carboxylate reductase: proC (ECO111_0416).
L-Proline <=> (S)-1-Pyrroline-5-carboxylate. L-Proline + NADP+ <=> (S)-1-Pyrroline-5-carboxylate + NADPH + H+ (R01251, EC 1.5.1.2). Catalysed by pyrroline-5-carboxylate reductase: proC.
L-Proline <=> (S)-1-Pyrroline-5-carboxylate. L-Proline + Quinone <=> (S)-1-Pyrroline-5-carboxylate + Hydroquinone (R01253, EC 1.5.5.2). Catalysed by RHH-type transcriptional regulator, proline utilization regulon repressor / proline dehydrogenase / delta 1-pyrroline-5-carboxylate dehydrogenase: putA (ECO111_1203).
ATP + Glycerol <=> ADP + sn-Glycerol 3-phosphate (R00847, EC 2.7.1.30). Catalysed by glycerol kinase: glpK (ECO111_4749).
Links Glycerol and Glycerone. Glycerol + NAD+ <=> Glycerone + NADH + H+ (R01034, EC 1.1.1.6). Catalysed by glycerol dehydrogenase: gldA (ECO111_4771).
Phosphatidate <=> CDP-diacylglycerol. CDP-diacylglycerol + H2O <=> CMP + Phosphatidate (R01797, EC 3.6.1.26). Catalysed by CDP-diacylglycerol pyrophosphatase: cdh (ECO111_4741).
CDP-diacylglycerol <=> Phosphatidylserine. CDP-diacylglycerol + L-Serine <=> CMP + Phosphatidylserine (R01800, EC 2.7.8.8). Catalysed by CDP-diacylglycerol---serine O-phosphatidyltransferase: pssA (ECO111_3311).
Phosphatidylserine <=> Phosphatidylethanolamine. Phosphatidylserine <=> Phosphatidylethanolamine + CO2 (R02055, EC 4.1.1.65). Catalysed by phosphatidylserine decarboxylase: psd (ECO111_5051).
Phosphatidate <=> CDP-diacylglycerol. CTP + Phosphatidate <=> Diphosphate + CDP-diacylglycerol (R01799, EC 2.7.7.41). Catalysed by phosphatidate cytidylyltransferase: cdsA (ECO111_0176), ynbB (ECO111_1798).
Phosphatidate <=> 1-Acyl-sn-glycerol 3-phosphate. Phosphatidate + CoA <=> 1-Acyl-sn-glycerol 3-phosphate + Acyl-CoA (R02241, EC 2.3.1.51). Catalysed by 1-acyl-sn-glycerol-3-phosphate acyltransferase: plsC (ECO111_3844).
1,2-Diacyl-sn-glycerol <=> Phosphatidate. ATP + 1,2-Diacyl-sn-glycerol <=> ADP + Phosphatidate (R02240, EC 2.7.1.107). Catalysed by diacylglycerol kinase (ATP): ECO111_1222, dgkA (ECO111_4865).
Phosphatidylcholine <=> (9Z,12Z,15Z)-Octadecatrienoic acid. Phosphatidylcholine + H2O <=> 1-Acyl-sn-glycero-3-phosphocholine + (9Z,12Z,15Z)-Octadecatrienoic acid (R07859, EC 3.1.1.4). Catalysed by phospholipase A1/A2: pldA (ECO111_4649).
Phosphatidylcholine <=> (9Z,12Z,15Z)-Octadecatrienoic acid. Phosphatidylcholine + H2O <=> 2-Acyl-sn-glycero-3-phosphocholine + (9Z,12Z,15Z)-Octadecatrienoic acid (R07860, EC 3.1.1.32). Catalysed by phospholipase A1/A2: pldA.
ADP <=> ATP. ATP + NDP <=> ADP + Nucleoside triphosphate (R00331, EC 2.7.4.6). Catalysed by nucleoside-diphosphate kinase: ndk (ECO111_3242).
L-Glutamate 5-semialdehyde <=> L-Glutamyl 5-phosphate. L-Glutamate 5-semialdehyde + Orthophosphate + NADP+ <=> L-Glutamyl 5-phosphate + NADPH + H+ (R03313, EC 1.2.1.41). Catalysed by glutamate-5-semialdehyde dehydrogenase: proA (ECO111_0305).
